Butanoate metabolism in Enterobacter asburiae (strain LF7a)
Subsystem of Path2Models BMID000000141014, a genome-scale metabolic model of Enterobacter asburiae (strain LF7a). It holds 16 reactions and 32 genes.
The model assigns no subsystems; reactions are grouped by the KEGG pathway of their KEGG reaction, so a group may be only a fragment of its pathway. Arrows are two-way because the pipeline did not curate directions.

1. Butanoyl-CoA:oxygen 2-oxidoreductase (MNXR54960_i), EC 1.3.3.6, 1.3.8.1, 1.3.8.7, 1.3.99.-, 1.3.99.2, 1.3.99.3
   H(+) + crotonoyl-CoA(4-) + FADH2 <-> H(+) + butanoyl-CoA + FAD  (intracellular)
   Genes: Entas_0816

2. butanal:NAD+ oxidoreductase (CoA-acylating) (MNXR5687_i), EC 1.2.1.10, 1.2.1.57
   H(+) + NADH(2-) + butanoyl-CoA <-> butanal + CoA + NAD(+)  (intracellular)
   Genes: Entas_2409

3. (S)-3-Hydroxybutanoyl-CoA:NAD+ oxidoreductase (MNXR2899_i), EC 1.1.1.157, 1.1.1.211, 1.1.1.35
   H(+) + NADH(2-) + acetoacetyl-CoA(4-) <-> (S)-3-hydroxybutanoyl-CoA(4-) + NAD(+)  (intracellular)
   Genes: Entas_3054 or Entas_4232 or Entas_2033

4. (S)-3-Hydroxybutanoyl-CoA hydro-lyase (MNXR1863_i), EC 4.2.1.-, 4.2.1.116, 4.2.1.17, 4.2.1.55
   H2O + crotonoyl-CoA(4-) <-> (S)-3-hydroxybutanoyl-CoA(4-)  (intracellular)
   Genes: Entas_2031 or Entas_3054 or Entas_4232

5. (S)-3-Hydroxybutanoyl-CoA 3-epimerase (MNXR6494_i), EC 5.1.2.3
   (R)-3-hydroxybutanoyl-CoA(4-) <-> (S)-3-hydroxybutanoyl-CoA(4-)  (intracellular)
   Genes: Entas_3054 or Entas_4232

6. (S)-3-Hydroxybutanoyl-CoA:NADP+ oxidoreductase (MNXR5688_i), EC 1.1.1.157, 1.1.1.35
   H(+) + acetoacetyl-CoA(4-) + NADPH <-> (S)-3-hydroxybutanoyl-CoA(4-) + NADP(+)  (intracellular)
   Genes: Entas_2033 or Entas_3054 or Entas_4232

7. Succinate-semialdehyde:NADP+ oxidoreductase (MNXR4910_i), EC 1.2.1.16, 1.2.1.79
   2 H(+) + succinate(2-) + NADPH <-> 4-oxobutanoate + H2O + NADP(+)  (intracellular)
   Genes: Entas_3928

8. Succinate-semialdehyde:NAD+ oxidoreductase (MNXR4909_i), EC 1.2.1.16, 1.2.1.24
   2 H(+) + NADH(2-) + succinate(2-) <-> 4-oxobutanoate + H2O + NAD(+)  (intracellular)
   Genes: Entas_3928

9. Butanoyl-CoA:(acceptor) 2,3-oxidoreductase (MNXR410_i), EC 1.3.1.44, 1.3.8.1, 1.3.99.2
   H(+) + NADH(2-) + crotonoyl-CoA(4-) <-> butanoyl-CoA + NAD(+)  (intracellular)
   Genes: Entas_0816

10. 4-aminobutanoate:2-oxoglutarate aminotransferase (MNXR30569_i), EC 2.6.1.19
   4-oxobutanoate + L-glutamate <-> 4-aminobutanoate + 2-oxoglutarate  (intracellular)
   Genes: Entas_4154

11. 4-aminobutyrate transaminase (pyruvate dependent) (MNXR22781_i), EC 2.6.1.-, 2.6.1.96
   4-oxobutanoate + L-alanine zwitterion <-> 4-aminobutanoate + pyruvate  (intracellular)
   Genes: Entas_4154

12. pyruvate:pyruvate acetaldehydetransferase (decarboxylating) (MNXR392_i), EC 2.2.1.6, 4.1.3.18
   H(+) + 2 pyruvate <-> CO(2) + 2-acetyllactate  (intracellular)
   Genes: Entas_0033 or Entas_0034 or Entas_0678 or Entas_0679 or Entas_4301 or Entas_4302

13. pyruvate:ferredoxin 2-oxidoreductase (CoA-acetylating) (MNXR56605_i), EC 1.2.7.-, 1.2.7.1
   H(+) + CO(2) + reduced ferredoxin + acetyl-CoA(4-) <-> CoA + oxidized ferredoxin + pyruvate  (intracellular)
   Genes: Entas_0714 or Entas_0715 or Entas_0716 or Entas_1311 or Entas_1410 or Entas_3789 or Entas_4321 or Entas_2316

14. Acetyl-CoA:formate C-acetyltransferase (MNXR4175_i), EC 1.97.1.4, 2.3.1.54
   CoA + pyruvate <-> acetyl-CoA(4-) + formate  (intracellular)
   Genes: Entas_1311 or Entas_1410 or Entas_3789 or Entas_4321 or Entas_0714 or Entas_0715 or Entas_0716

15. Acetyl-CoA:acetyl-CoA C-acetyltransferase (MNXR341_i), EC 2.3.1.16, 2.3.1.9
   CoA + acetoacetyl-CoA(4-) <-> 2 acetyl-CoA(4-)  (intracellular)
   Genes: Entas_3549

16. Succinate:ubiquinone oxidoreductase (MNXR35686_i), EC 1.3.5.1
   succinate(2-) + Ubiquinone <-> Ubiquinol + fumarate(2-)  (intracellular)
   Genes: Entas_0375 or Entas_0376 or Entas_0377 or Entas_0378 or Entas_1200 or Entas_1201 or Entas_1202 or Entas_1203 or Entas_2764